# Monobactam biosynthesis - Agarivorans sp. B2Z047
KEGG pathway agq00261
Organism: Agarivorans sp. B2Z047 (Prokaryotes > Bacteria > other Gammaproteobacteria > Agarivorans)
Derived from the reference map by orthology, which does not show that the pathway is active here.
Class: Metabolism > Biosynthesis of other secondary metabolites

Monobactams are beta-lactam antibiotics containing a monocyclic beta-lactam nucleus, which is structurally different from penicillin and cephalosporin core structures with another fused ring. This diagram shows biosynthesis of nocardicin A, a naturally occurring monobactam, via the pentapeptide formed by condensation of L-4-hydroxyphenylglycine (L-pHPG), L-arginine and L-serine. Other naturally occurring monobactams are also shown but the biosynthetic pathway is not yet fully characterized. Sulfazecin and other 3-aminomonobactamic acid derivatives are derived from serine or threonine, and tabtoxinine-beta-lactam is a phytotoxin. Aztreonam, a synthetic monobactam originally isolated as SQ 26,180 from Chromobacterium violaceum, is the first clinically used monobactam.

Reactions:
  L-Aspartate => 4-Phospho-L-aspartate. ATP + L-Aspartate <=> ADP + 4-Phospho-L-aspartate (R00480, EC 2.7.2.4). Catalysed by aspartate kinase: LQZ07_17505; bifunctional aspartokinase / homoserine dehydrogenase 1: thrA (LQZ07_05585); bifunctional aspartokinase / homoserine dehydrogenase 2: metL (LQZ07_01955).
  Sulfate => Adenylyl sulfate. ATP + Sulfate <=> Diphosphate + Adenylyl sulfate (R00529, EC 2.7.7.4). Catalysed by sulfate adenylyltransferase subunit 1: cysN (LQZ07_16085); sulfate adenylyltransferase subunit 2: cysD (LQZ07_16090).
  Pyruvate + L-Aspartate 4-semialdehyde => (2S,4S)-4-Hydroxy-2,3,4,5-tetrahydrodipicolinate. L-Aspartate 4-semialdehyde + Pyruvate <=> (2S,4S)-4-Hydroxy-2,3,4,5-tetrahydrodipicolinate + H2O (R10147, EC 4.3.3.7). Catalysed by 4-hydroxy-tetrahydrodipicolinate synthase: dapA (LQZ07_18600).
  (2S,4S)-4-Hydroxy-2,3,4,5-tetrahydrodipicolinate => 2,3,4,5-Tetrahydrodipicolinate. 2,3,4,5-Tetrahydrodipicolinate + NAD+ + H2O <=> (2S,4S)-4-Hydroxy-2,3,4,5-tetrahydrodipicolinate + NADH + H+ (R04198, EC 1.17.1.8). Catalysed by 4-hydroxy-tetrahydrodipicolinate reductase: dapB (LQZ07_07965).
  (2S,4S)-4-Hydroxy-2,3,4,5-tetrahydrodipicolinate => 2,3,4,5-Tetrahydrodipicolinate. 2,3,4,5-Tetrahydrodipicolinate + NADP+ + H2O <=> (2S,4S)-4-Hydroxy-2,3,4,5-tetrahydrodipicolinate + NADPH + H+ (R04199, EC 1.17.1.8). Catalysed by 4-hydroxy-tetrahydrodipicolinate reductase: dapB.

Other genes on the map:
  asd (LQZ07_00285): aspartate-semialdehyde dehydrogenase [K00133; EC 1.2.1.11]
  LQZ07_15495: hypothetical protein [K00133; EC 1.2.1.11]
